Fatty acid elongation in Neisseria meningitidis serogroup B (strain alpha710)
Subsystem of Path2Models BMID000000142328, a genome-scale metabolic model of Neisseria meningitidis serogroup B (strain alpha710). It holds 1 reaction and 3 genes.
The model assigns no subsystems; reactions are grouped by the KEGG pathway of their KEGG reaction, so a group may be only a fragment of its pathway. Arrows are two-way because the pipeline did not curate directions.

- H2O + palmitoyl-CoA <-> H(+) + palmitate + CoA in the intracellular. Palmitoyl-CoA hydrolase (EC 3.1.2.2, 3.1.2.22), encoded by NMBB_1038 or NMBB_1402 or NMBB_1779. KEGG R01274.

Genes: NMBB_1038, NMBB_1402, NMBB_1779